Methane metabolism in Helicobacter pylori Hp P 11b
Subsystem of AGORA2 Helicobacter pylori Hp P 11b, a genome-scale metabolic model of Helicobacter pylori Hp P 11b, version 2.01. It holds 3 reactions and 2 genes.
Reactions are grouped by the subsystem they have in other AGORA2 strains.

reaction | equation | compartment | EC | gene rule | PMID
alpha,beta-Dihydroxyethyl-TPP:formaldehyde glycolaldehydetransferase | alpha,beta-Dihydroxyethyl-ThDP + formaldehyde <-> glycerone + H+ + Thiamine diphosphate | cytoplasm | - | WP_001883169.1 | -
D-Xylulose-5-phosphate:formaldehyde glycolaldehydetransferase | formaldehyde + D-xylulose 5-phosphate(2-) <-> glycerone + Glyceraldehyde 3-phosphate | cytoplasm | - | WP_001883169.1 | -
5,10-Methylenetetrahydromethanopterin: NADP+ Oxidoreductase | 5,10-Methylenetetrahydromethanopterin + NADP+ <-> 5,10-Methenyl-5,6,7,8-tetrahydromethanopterin + NADPH | cytoplasm | - | WP_001169417.1 | -